One subsystem of bin27.mdl (vicru93/Community-scale-metabolic-modelling-in-AD), a genome-scale metabolic model of an organism or community that the file does not name: 3 reactions and 4 genes.
The model file names no subsystems; reactions are grouped by the subsystem or pathway that their identifiers have in BiGG, VMH, KEGG or MetaCyc, so a group may be only a fragment of its pathway.

1. acyl-[acyl-carrier-protein] synthetase  (n-C16:1), EC 6.2.1.20
   ATP + ACP + hexadecenoate => PPi + AMP + 2 H+ + Hexadecenoyl-ACP  (cytosol)
   Genes: bin27_SPAdes_re-assembly_contigs.fa_assembly.RAST.CDS.1070 and bin27_SPAdes_re-assembly_contigs.fa_assembly.RAST.CDS.1070_mRNA and bin27_SPAdes_re-assembly_contigs.fa_assembly.RAST.CDS.1545_mRNA and bin27_SPAdes_re-assembly_contigs.fa_assembly.RAST.CDS.1545

2. laurate-[acyl-carrier-protein] ligase, EC 6.2.1.20
   ATP + ddca + ACP => PPi + AMP + H+ + Dodecanoyl-ACP  (cytosol)
   Genes: bin27_SPAdes_re-assembly_contigs.fa_assembly.RAST.CDS.1070 and bin27_SPAdes_re-assembly_contigs.fa_assembly.RAST.CDS.1070_mRNA and bin27_SPAdes_re-assembly_contigs.fa_assembly.RAST.CDS.1545_mRNA and bin27_SPAdes_re-assembly_contigs.fa_assembly.RAST.CDS.1545

3. acyl-[acyl-carrier-protein] synthetase  (n-C14:1), EC 6.2.1.20
   ATP + ACP + tetradecenoate => PPi + AMP + 2 H+ + Tetradecenoyl-ACP  (cytosol)
   Genes: bin27_SPAdes_re-assembly_contigs.fa_assembly.RAST.CDS.1070 and bin27_SPAdes_re-assembly_contigs.fa_assembly.RAST.CDS.1070_mRNA and bin27_SPAdes_re-assembly_contigs.fa_assembly.RAST.CDS.1545_mRNA and bin27_SPAdes_re-assembly_contigs.fa_assembly.RAST.CDS.1545

Subsystem: Cell Envelope Biosynthesis